AGORA2 Staphylococcus aureus subsp aureus CIG1769: Ubiquinone and other terpenoid-quinone biosynthesis
Organism: Staphylococcus aureus subsp aureus CIG1769
24 reactions and 12 genes.

1. Hydroxybenzoate octaprenyltransferase, EC 2.5.1.39
   4-hydroxybenzoate + all-trans-Octaprenyl diphosphate → 3-Octaprenyl-4-hydroxybenzoate + Diphosphate  (cytosol)
   MetaNetX MNXR55621

2. Octaprenyl-hydroxybenzoate decarboxylase, EC 4.1.1.-
   3-Octaprenyl-4-hydroxybenzoate + H+ → 2-Octaprenylphenol + CO2  (cytosol)
   MetaNetX MNXR3978

3. 2-Octaprenylphenol hydroxylase (anaerobic)
   2-Octaprenylphenol + 2 ATP + 3 H2O + NAD+ → 2-Octaprenyl-6-hydroxyphenol + 2 ADP + 3 H+ + NADH + 2 phosphate  (cytosol)
   MetaNetX MNXR3981

4. 2-octaprenyl-6-hydroxyphenol methylase, EC 2.1.1.222, 2.1.1.64
   2-Octaprenyl-6-hydroxyphenol + S-Adenosyl-L-methionine → 2-Octaprenyl-6-methoxyphenol + S-Adenosyl-L-homocysteine + H+  (cytosol)
   MetaNetX MNXR3953

5. 2-octaprenyl-6-methoxyphenol hydroxylase (anaerobic), EC 1.14.13.-
   2-Octaprenyl-6-methoxyphenol + 2 ATP + 3 H2O + NAD+ → 2-Octaprenyl-6-methoxy-1,4-benzoquinol + 2 ADP + 3 H+ + NADH + 2 phosphate  (cytosol)

6. 2-Octaprenyl-6-methoxy-benzoquinol methylase, EC 2.1.1.201
   2-Octaprenyl-6-methoxy-1,4-benzoquinol + S-Adenosyl-L-methionine → 2-Octaprenyl-3-methyl-6-methoxy- 1,4-benzoquinol + S-Adenosyl-L-homocysteine + H+  (cytosol)
   MetaNetX MNXR69584

7. 2-Octaprenyl-3-methyl-6-methoxy-1,4-benzoquinol hydroxylase (anaerobic), EC 1.14.13.-
   2-Octaprenyl-3-methyl-6-methoxy- 1,4-benzoquinol + 2 ATP + 3 H2O + NAD+ → 2-Octaprenyl-3-methyl-5-hydroxy-6-methoxy-1,4-benzoquinol + 2 ADP + 3 H+ + NADH + 2 phosphate  (cytosol)
   MetaNetX MNXR69587

8. 3-Dimethylubiquinonol 3-methyltransferase, EC 2.1.1.64
   2-Octaprenyl-3-methyl-5-hydroxy-6-methoxy-1,4-benzoquinol + S-Adenosyl-L-methionine → S-Adenosyl-L-homocysteine + H+ + Ubiquinol-8  (cytosol)
   MetaNetX MNXR1632

9. S-adenosylmethione,2-demthylmenaquinone methyltransferase (menaquinone 7)
   S-Adenosyl-L-homocysteine + Menaquinol 7 + NADP+ → 2-Demethylmenaquinone 7 + S-Adenosyl-L-methionine + NADPH  (cytosol)
   MetaNetX MNXR93929

10. 1,4-dihydroxy-2-naphthoate polyprenyltransferase, EC 2.5.1.74
   2-Demethylmenaquinone 7 + CO2 + NADH + Diphosphate → 1,4-Dihydroxy-2-naphthoate + all-trans-Heptaprenyl diphosphate + NAD+  (cytosol)
   MetaNetX MNXR79883

11. 1,4-dihydroxy-2-naphthoate octaprenyltransferase
   1,4-Dihydroxy-2-naphthoate + all-trans-Octaprenyl diphosphate → 2-Demethylmenaquinone 8 + CO2 + H+ + Diphosphate  (cytosol)
   Genes: 931440.3.1639.peg

12. S-adenosylmethione:2-demthylmenaquinone methyltransferase (menaquinone 8)
   2-Demethylmenaquinone 8 + S-Adenosyl-L-methionine ⇌ S-Adenosyl-L-homocysteine + H+ + Menaquinone 8  (cytosol)
   Genes: 931440.3.923.peg or 931440.3.1997.peg
   MetaNetX MNXR68360

13. 1,4-dihydroxy-2-naphthoate octaprenyltransferase, EC 2.5.1.74
   1,4-Dihydroxy-2-naphthoate + H+ + all-trans-Octaprenyl diphosphate → 2-Demethylmenaquinol 8 + CO2 + Diphosphate  (cytosol)
   MetaNetX MNXR55224

14. S-adenosylmethione:2-demthylmenaquinole methyltransferase (menaquinone 8), EC 2.1.1.163
   2-Demethylmenaquinol 8 + S-Adenosyl-L-methionine → S-Adenosyl-L-homocysteine + H+ + Menaquinol 8  (cytosol)
   MetaNetX MNXR710

15. 2 succinyl 6 hydroxy 2 4 cyclohexadiene 1 carboxylate synthase, EC 4.2.99.20, 2.2.1.9
   2-Oxoglutarate + H+ + Isochorismate ⇌ 2-Succinyl-6-hydroxy-2,4-cyclohexadiene-1-carboxylate + CO2 + Pyruvate  (cytosol)
   MetaNetX MNXR27537

16. O-succinylbenzoate-CoA synthase, EC 4.2.1.-
   2-Succinyl-6-hydroxy-2,4-cyclohexadiene-1-carboxylate → H2O + o-Succinylbenzoate  (cytosol)
   Genes: 931440.3.2288.peg
   MetaNetX MNXR4945

17. o-succinylbenzoate-CoA ligase, EC 6.2.1.26
   ATP + CoA + o-Succinylbenzoate → AMP + Diphosphate + O-Succinylbenzoyl-CoA  (cytosol)
   Genes: 931440.3.2289.peg
   MetaNetX MNXR4944

18. 1,4-dihydroxy-2-naphthoyl-CoA synthase
   H+ + O-Succinylbenzoyl-CoA → 1,4-Dihydroxy-2-naphthoyl-CoA + H2O  (cytosol)
   Genes: DH39_RS12455

19. 1,4-dihydroxy-2-naphthoyl-CoA hydrolase
   1,4-Dihydroxy-2-naphthoyl-CoA + H2O → CoA + 1,4-Dihydroxy-2-naphthoate + H+  (cytosol)
   Genes: 931440.3.1544.peg

20. naphthoate synthase, EC 4.1.3.36
   O-Succinylbenzoyl-CoA → CoA + 1,4-Dihydroxy-2-naphthoate  (cytosol)
   Genes: 931440.3.1643.peg
   MetaNetX MNXR3857

21. 4-hydroxybenzoate:pyruvate ligase, reversible
   4-hydroxybenzoate + Pyruvate ⇌ chorismate  (cytosol)

22. isochorismate synthase, EC 5.4.99.6
   chorismate ⇌ Isochorismate  (cytosol)
   Genes: 931440.3.1640.peg
   MetaNetX MNXR3070

23. 2-succinyl-5-enolpyruvyl-6-hydroxy-3-cyclohexene-1-carboxylic-acid synthase, EC 2.2.1.9
   2-Oxoglutarate + H+ + Isochorismate → 2-Succinyl-5-enolpyruvyl-6-hydroxy-3-cyclohexene-1-carboxylate + CO2  (cytosol)
   Genes: 931440.3.1641.peg
   MetaNetX MNXR57284

24. 2-succinyl-6-hydroxy-2,4-cyclohexadiene-1-carboxylate synthase, EC 4.2.99.20
   2-Succinyl-5-enolpyruvyl-6-hydroxy-3-cyclohexene-1-carboxylate → 2-Succinyl-6-hydroxy-2,4-cyclohexadiene-1-carboxylate + Pyruvate  (cytosol)
   Genes: 931440.3.1642.peg or 931440.3.2626.peg
   MetaNetX MNXR57288